Seed292415_3_SEED_model (MedicineAndTheMicrobiome/AnalysisTools): Propanoate metabolism
Organism: Thiobacillus denitrificans ATCC 25259
4 reactions and 2 genes.
The model file names no subsystems; reactions are grouped by the subsystem or pathway that their identifiers have in BiGG, VMH, KEGG or MetaCyc, so a group may be only a fragment of its pathway.

1. Propinol adenylate:CoA ligase (AMP-forming) (rxn00675_c0), EC 6.2.1.17
   CoA + Propionyladenylate -> Propionyl-CoA + AMP  (cytosol)
   Genes: 0000000.0.peg.150

2. Propanoate:CoA ligase (ADP-forming) (rxn00669_c0), EC 6.2.1.13
   ATP + Propionate + CoA <-> Propionyl-CoA + Phosphate + ADP  (cytosol)
   Genes: 0000000.0.peg.150

3. Propanoate:CoA ligase (AMP-forming) (rxn00986_c0), EC 6.2.1.17
   PPi + Propionyladenylate -> H+ + ATP + Propionate  (cytosol)
   Genes: 0000000.0.peg.150

4. ATP:acetate phosphotransferase (rxn00985_c0), EC 2.7.2.1
   H+ + ATP + Propionate <-> Propionyl phosphate + ADP  (cytosol)
   Genes: 0000000.0.peg.180